AGORA2 Escherichia coli KTE33: Flavonoid, isoflavonoid, and polyphenol metabolism
Organism: Escherichia coli KTE33
24 reactions and 22 genes.

1. S-Adenosyl-L-methionine:zymosterol C-methyltransferase (AMZMT)
   S-Adenosyl-L-methionine + zymosterol ⇌ S-Adenosyl-L-homocysteine + Fecosterol + H+  (cytosol)
   Genes: WP_000816226.1 or WEW_RS04430

2. S-Adenosyl-L-methionine: Cycloartenol Methyltransferase (CARTNLMT)
   S-Adenosyl-L-methionine + Cycloartenol ⇌ 24-Methylenecycloartanol + S-Adenosyl-L-homocysteine + H+  (cytosol)
   Genes: WP_000816226.1 or WEW_RS04430

3. S-Adenosyl-L-methionine:cytochrome-c-L-lysine N6-methyltransferase (CCLYSMT)
   Protein N6,N6-dimethyl-L-lysine + S-Adenosyl-L-methionine ⇌ Protein N6,N6,N6-trimethyl-L-lysine + S-Adenosyl-L-homocysteine  (cytosol)
   Genes: WEW_RS14505

4. S-Adenosyl-L-methionine:calmodulin-L-lysine N6-methyltransferase (CLYSMT)
   S-Adenosyl-L-methionine + Calmodulin L-lysine ⇌ S-Adenosyl-L-homocysteine + Calmodulin N6-methyl-L-lysine + H+  (cytosol)
   Genes: WEW_RS14505

5. S-adenosyl-L-methionine:16-methoxy-2,3-dihydro-3-hydroxytabersonine N-methyltransferase (MDHHTMT)
   16-Methoxy-2,3-dihydro-3-hydroxytabersonine + S-Adenosyl-L-methionine ⇌ S-Adenosyl-L-homocysteine + Deacetoxyvindoline + H+  (cytosol)
   Genes: WP_000805483.1 or WEW_RS07625

6. S-Adenosyl-L-methionine:5,7,4-trihydroxyflavone 4-O-methyltransferase (SMTHFMT)
   S-Adenosyl-L-methionine + Apigenin ⇌ Acacetin + S-Adenosyl-L-homocysteine + H+  (cytosol)
   Genes: WEW_RS18930 or WP_000098915.1

7. hydroxycinnamoyl-CoA:anthocyanidin 3,5-diglucoside 5-O-glucoside-6-O-hydroxycinnamoyltransferase (HCCOAHCLT)
   Caffeoyl-CoA + Pelargonidin 3,5-di-beta-D-glucoside ⇌ CoA + H+ + Pelargonidin 3-glucoside 5-caffeoylglucoside  (cytosol)
   Genes: WEW_RS01630

8. hydroxycinnamoyl-CoA:anthocyanidin 3,5-diglucoside 5-O-glucoside-6-O-hydroxycinnamoyltransferase (HCCOAHCMLT)
   Caffeoyl-CoA + Delphinidin 3,5-diglucoside ⇌ CoA + Delphinidin 3-glucoside 5-caffoyl-glucoside + H+  (cytosol)
   Genes: WEW_RS01630

9. hydroxycinnamoyl-CoA:anthocyanidin 3,5-diglucoside 5-O-glucoside-6-O-hydroxycinnamoyltransferase (HCCOAHCT)
   4-coumaroyl-CoA(4-) + Pelargonidin 3,5-di-beta-D-glucoside ⇌ Pelargonidin 3-O-beta-D-glucoside 5-O-(6-coumaroyl-beta-D-glucoside) + CoA  (cytosol)
   Genes: WEW_RS01630

10. hydroxycinnamoyl-CoA:anthocyanidin 3,5-diglucoside 5-O-glucoside-6-O-hydroxycinnamoyltransferase (HCLCOAHCT)
   4-coumaroyl-CoA(4-) + Delphinidin 3,5-diglucoside ⇌ Delphinidin 3-O-beta-D-glucoside 5-O-(6-coumaroyl-beta-D-glucoside) + CoA  (cytosol)
   Genes: WEW_RS01630

11. hydroxycinnamoyl-CoA:anthocyanidin 3,5-diglucoside 5-O-glucoside-6-O-hydroxycinnamoyltransferase (HCMLCOAHCLT)
   Caffeoyl-CoA + Cyanin ⇌ Cyanidin 3-glucoside 5-caffeoylglucoside + CoA + H+  (cytosol)
   Genes: WEW_RS01630

12. hydroxycinnamoyl-CoA:anthocyanidin 3,5-diglucoside 5-O-glucoside-6-O-hydroxycinnamoyltransferase (HCMLCOAHCT)
   4-coumaroyl-CoA(4-) + Cyanin ⇌ Cyanidin 3-O-beta-D-glucoside 5-O-(6-coumaroyl-beta-D-glucoside) + CoA  (cytosol)
   Genes: WEW_RS01630

13. Kievitone-hydrate hydro-lyase (KVTNHHL)
   Kievitone hydrate ⇌ H2O + Kievitone  (cytosol)
   Genes: WEW_RS17020

14. 4-Methylumbelliferyl-acetate acylhydrolase (MBFRLAAH)
   4-Methylumbelliferyl acetate + H2O ⇌ Acetate + H+ + Hymecromone  (cytosol)
   Genes: WP_000801861.1 or WEW_RS09425

15. Malonyl-CoA:anthranilate N-malonyltransferase (MCOAMT)
   anthranilate + Malonyl-CoA ⇌ CoA + N-Malonylanthranilate  (cytosol)
   Genes: WP_001186663.1 or WEW_RS07790

16. (R)-mandelate:NAD+ 2-oxidoreductase (MNDLTOR)
   NAD+ + (R)-Mandelate ⇌ Benzoylformate + H+ + NADH  (cytosol)
   Genes: WP_000799967.1 or WEW_RS05445 or WP_016158692.1

17. quercetin:oxygen 2,3-oxidoreductase (decyclizing) (QRCTNOR)
   O2 + Quercetin ⇌ 2-Protocatechoylphloroglucinolcarboxylate + carbon monoxide  (cytosol)
   Genes: WP_000639809.1

18. (R)-(+)-Citronellal:NAD+ Oxidoreductase (RCTRNLOR)
   H2O + NAD+ + (R)-(+)-Citronellal ⇌ Citronellate + 2 H+ + NADH  (cytosol)
   Genes: WEW_RS05445 or WP_000799967.1 or WP_016158692.1

19. (S)-(-)-Citronellal:NAD+ Oxidoreductase (SCTRNLOR)
   H2O + NAD+ + (S)-3,7-Dimethyloct-6-enal ⇌ Citronellate + 2 H+ + NADH  (cytosol)
   Genes: WP_000799967.1 or WP_016158692.1 or WEW_RS05445

20. UDPglucose:trans-cinnamate beta-D-glucosyltransferase (TCNMTGT)
   trans-Cinnamate + UDPglucose ⇌ trans-Cinnamoyl beta-D-glucoside + UDP  (cytosol)
   Genes: WP_016158855.1

21. thiomorpholine-3-carboxylate:NADP+ 5,6-oxidoreductase (TMCOR)
   NADP+ + Thiomorpholine 3-carboxylate ⇌ 3,4-Dehydrothiomorpholine-3-carboxylate + H+ + NADPH  (cytosol)
   Genes: WEW_RS20845

22. thiomorpholine-3-carboxylate:NAD+ 5,6-oxidoreductase (TMRPNCOR)
   NAD+ + Thiomorpholine 3-carboxylate ⇌ 3,4-Dehydrothiomorpholine-3-carboxylate + H+ + NADH  (cytosol)
   Genes: WEW_RS20845

23. violaxanthin-neoxanthin isomerase (epoxide-opening) (VXNTHNNI)
   Violaxanthin ⇌ Neoxanthin  (cytosol)
   Genes: WEW_RS10615 or WP_000942335.1 or WEW_RS06985

24. violaxanthin-neoxanthin isomerase (epoxide-opening) (VXTHNNXI)
   9-cis-Neoxanthin ⇌ 9-cis-Violaxanthin  (cytosol)
   Genes: WEW_RS10615 or WEW_RS06985 or WP_000942335.1

Genes: WP_000816226.1, WEW_RS04430, WEW_RS14505, WEW_RS01630, WEW_RS17020, WP_000801861.1, WEW_RS09425, WP_001186663.1, WEW_RS07790, WP_000805483.1, WEW_RS07625, WP_000799967.1, WEW_RS05445, WP_016158692.1, WP_000639809.1, WEW_RS18930, WP_000098915.1, WP_016158855.1, WEW_RS20845, WEW_RS10615, WP_000942335.1, WEW_RS06985